# Cardiolipin Biosynthesis CL(i-14:0/a-15:0/a-15:0/i-16:0) (SMP0061203, PW062154)

Organism: Homo sapiens
Category: Metabolite Pathway / Disease

## Summary
Cardiolipin (CL) is an important component of the inner mitochondrial membrane where it constitutes about 20% of the total lipid composition. It is essential for the optimal function of numerous enzymes that are involved in mitochondrial energy metabolism. (Wikipedia) Cardiolipin biosynthesis occurs mainly in the mitochondria, but there also exists an alternative synthesis route for CDP-diacylglycerol that takes place in the endoplasmic reticulum. This second route may supplement this pathway. All membrane-localized enzymes are coloured dark green in the image. First, dihydroxyacetone phosphate (or glycerone phosphate) from glycolysis is used by the cytosolic enzyme glycerol-3-phosphate dehydrogenase [NAD(+)] to synthesize sn-glycerol 3-phosphate. Second, the mitochondrial outer membrane enzyme glycerol-3-phosphate acyltransferase esterifies an acyl-group to the sn-1 position of sn-glycerol 3-phosphate to form 1-acyl-sn-glycerol 3-phosphate (lysophosphatidic acid or LPA). Third, the enzyme 1-acyl-sn-glycerol-3-phosphate acyltransferase converts LPA into phosphatidic acid (PA or 1,2-diacyl-sn-glycerol 3-phosphate) by esterifying an acyl-group to the sn-2 position of the glycerol backbone. PA is then transferred to the inner mitochondrial membrane to continue cardiolipin synthesis. Fourth, magnesium-dependent phosphatidate cytidylyltransferase catalyzes the conversion of PA into CDP-diacylglycerol. Fifth, CDP-diacylglycerol--glycerol-3-phosphate 3-phosphatidyltransferase synthesizes phosphatidylglycerophosphate (PGP). Sixth, phosphatidylglycerophosphatase and protein-tyrosine phosphatase dephosphorylates PGP to form phosphatidylglycerol (PG). Last, cardiolipin synthase catalyzes the synthesis of cardiolipin by transferring a phosphatidyl group from a second CDP-diacylglycerol to PG. It requires a divalent metal cation cofactor. Newly synthesized cardiolipins undergo remodeling, a process carried out by the enzyme tafazzin. A mutated tafazzin gene disrupts this post-synthetic remodeling and causes Barth syndrome (BTHS), an X-linked human disease (PMID: 16973164). BTHS patients seem to lack acyl specificity and consequently, many potential cardiolipin species can exist (PMID: 16226238).

## Proteins
Phosphatidate cytidylyltransferase 2 (CDS2, O95674); Cardiolipin synthase (CRLS1, Q9UJA2); CDP-diacylglycerol--glycerol-3-phosphate 3-phosphatidyltransferase, mitochondrial (PGS1, Q32NB8); Glycerol-3-phosphate acyltransferase 1, mitochondrial (GPAM, Q9HCL2); Glycerol-3-phosphate dehydrogenase [NAD(+)], cytoplasmic (GPD1, P21695); Phosphatidylglycerophosphatase and protein-tyrosine phosphatase 1 (PTPMT1, Q8WUK0); 1-acyl-sn-glycerol-3-phosphate acyltransferase epsilon (AGPAT5, Q9NUQ2)

## Metabolites
Anteisopentadecanoyl-CoA; CDP-DG(a-15:0/i-16:0); CDP-DG(i-14:0/a-15:0); CL(i-14:0/a-15:0/a-15:0/i-16:0); Coenzyme A; Cytidine monophosphate; Cytidine triphosphate; Dihydroxyacetone phosphate; Glycerol 3-phosphate; Hydrogen Ion; Isotetradecanoyl-CoA; LPA(i-14:0/0:0); NAD; NADH; PA(i-14:0/a-15:0); PG(i-14:0/a-15:0); PGP(i-14:0/a-15:0); Phosphate; Pyrophosphate; Water

## Steps
1. NADH + Dihydroxyacetone phosphate + Hydrogen Ion => NAD + Glycerol 3-phosphate; catalysed by Glycerol-3-phosphate dehydrogenase [NAD(+)], cytoplasmic (GPD1)
2. Isotetradecanoyl-CoA + Glycerol 3-phosphate => Coenzyme A + LPA(i-14:0/0:0); catalysed by Glycerol-3-phosphate acyltransferase 1, mitochondrial (GPAM)
3. LPA(i-14:0/0:0) + Anteisopentadecanoyl-CoA => Coenzyme A + PA(i-14:0/a-15:0); catalysed by 1-acyl-sn-glycerol-3-phosphate acyltransferase epsilon (AGPAT5)
4. Cytidine triphosphate + PA(i-14:0/a-15:0) => CDP-DG(i-14:0/a-15:0) + Pyrophosphate; catalysed by Phosphatidate cytidylyltransferase 2 (CDS2); EC 2.7.7.41
5. CDP-DG(i-14:0/a-15:0) + Glycerol 3-phosphate => Cytidine monophosphate + PGP(i-14:0/a-15:0); catalysed by CDP-diacylglycerol--glycerol-3-phosphate 3-phosphatidyltransferase, mitochondrial (PGS1); EC 2.7.8.5
6. Water + PGP(i-14:0/a-15:0) => PG(i-14:0/a-15:0) + Phosphate; catalysed by Phosphatidylglycerophosphatase and protein-tyrosine phosphatase 1 (PTPMT1)
7. CDP-DG(a-15:0/i-16:0) + PG(i-14:0/a-15:0) => Cytidine monophosphate + CL(i-14:0/a-15:0/a-15:0/i-16:0); catalysed by Cardiolipin synthase (CRLS1)

## Linked pathways
Glycolysis via Dihydroxyacetone phosphate

## References
PMID 16678169, PMID 21173190, PMID 22409430, PMID 18238778, PMID 16460752, PMID 24549054, PMID 7772607, PMID 14702039, PMID 17974005